output_pathwaytools_sf301 (PaulineGHG/aucomana): TCA cycle VII (acetate-producers)
Organism: an organism or community that the file does not name
5 reactions and 7 genes.

reaction | equation | compartment | EC | gene rule | PMID
citrate synthase | acetyl-CoA + H2O + oxaloacetate => citrate + coenzyme A + H+ | cytosol | - | SF0577 | -
aconitate hydrase B | citrate <=> cis-aconitate + H2O | cytosol | - | (SF0115) or (SF1280) | -
cis-aconitate hydratase | cis-aconitate + H2O <=> D-threo-isocitrate | cytosol | - | (SF0115) or (SF1280) | -
isocitrate dehydrogenase | D-threo-isocitrate + NADP+ <=> 2-oxoglutarate + CO2 + NADPH | cytosol | - | SF1155 | -
fumarase B, fumarate hydratase Class I | (S)-malate <=> H2O + fumarate | cytosol | - | (SF1635) or (SF1634) or (SF4101) | -

Genes: SF0115, SF1280, SF0577, SF1635, SF1634, SF4101, SF1155